A KEGG organism pathway
Organism: Sphingobacterium sp. ML3W (Prokaryotes > Bacteria > Bacteroidota > Sphingobacterium)
The steps and any description are KEGG's general ones. This genome's genes are matched to them by orthology.

[Reactions]
  Benzoyl phosphate => Benzoate. Benzoyl phosphate + H2O <=> Benzoate + Orthophosphate (R01421, EC 3.6.1.7). Catalysed by acylphosphatase: KO02_02135.
  Phenol => 4-Hydroxybenzoate. 4-Hydroxybenzoate <=> Phenol + CO2 (R01238, EC 4.1.1.61). Catalysed by flavin prenyltransferase: KO02_06895.

The pathway described above: Aminobenzoate degradation - Sphingobacterium sp. ML3W
KEGG pathway sht00627
Class: Metabolism > Xenobiotics biodegradation and metabolism
